3,8-divinyl-chlorophyllide a biosynthesis I (aerobic, light-dependent) in Escherichia coli O157:H7 str. Sakai
Subsystem of Escherichia_coli_O157:H7_str._Sakai_Metacyc (JunGeng/Microbiota-D3), a genome-scale metabolic model of Escherichia coli O157:H7 str. Sakai. It holds 3 reactions and 3 genes.

- 4 H+ + uroporphyrinogen-III => 4 CO2 + coproporphyrinogen III in the system. uroporphyrinogen-III decarboxylase;uroporphyrinogen decarboxylase;uroporphyrinogen III decarboxylase (EC 4.1.1.37), encoded by hemE.
- coproporphyrinogen III + oxygen + 2 H+ => 2 CO2 + protoporphyrinogen IX + 2 H2O in the system. coproporphyrinogen III oxidase;coproporphyrinogen-III oxidase (EC 1.3.3.3), encoded by hemF.
- 3 oxygen + protoporphyrinogen IX => 3 hydrogen peroxide + protoporphyrin IX in the system. protoporphyrinogen oxidase;protoporphyrinogen IX oxidase (EC 1.3.3.4), encoded by hemG.

Genes: hemF, hemE, hemG